# Phosphatidylethanolamine Biosynthesis PE(18:4(6Z,9Z,12Z,15Z)/22:5(4Z,7Z,10Z,13Z,16Z)) (SMP0015398, PW016270)

Organism: Homo sapiens
Category: Metabolite Pathway / Metabolic

## Summary
Phosphatidylethanolamines (PE) are a class of phospholipids that incorporate a phosphoric acid headgroup into a diacylglycerol backbone. They are the second most abundant phospholipid in eukaryotic cell membranes, and contrary to phosphatidylcholine, it is concentrated with phosphatidylserine in the cell membrane's inner leaflet. In Homo sapiens, there exist two phosphatidylethanolamine biosynthesis pathways. In the visualization, all enzymes that are dark green in colour are membrane-localized. The first pathway synthesizes phosphatidylethanolamine from ethanolamine via the Kennedy pathway. First, the cytosol-localized enzyme choline/ethanolamine kinase catalyzes the conversion of choline into phosphocholine. Second, choline-phosphate cytidylyltransferase, localized to the endoplasmic reticulum membrane, catalyzes the conversion of phosphocholine to CDP-choline. Last, choline/ethanolaminephosphotransferase catalyzes phosphatidylcholine biosynthesis from CDP-choline. It requires either magnesium or manganese ions as cofactors. Phosphatidylethanolamine is also synthesized from phosphatidylserine at the mitochondrial inner membrane by phosphatidylserine decarboxylase. Phosphatidylserine, itself, is synthesized using a base-exchange reaction with phosphatidylcholine. This reaction is catalyzed by phosphatidylserine synthase which is located in the endoplasmic reticulum membrane.

## Reactions
1. Ethanolamine + Adenosine triphosphate => Adenosine diphosphate + Hydrogen Ion + O-Phosphoethanolamine; enzyme: Choline kinase alpha (CHKA); EC 2.7.1.82
2. Cytidine triphosphate + O-Phosphoethanolamine => CDP-Ethanolamine + Pyrophosphate; enzyme: Ethanolamine-phosphate cytidylyltransferase (PCYT2); EC 2.7.7.14
3. CDP-Ethanolamine + DG(18:4(6Z,9Z,12Z,15Z)/22:5(4Z,7Z,10Z,13Z,16Z)/0:0) => Cytidine monophosphate + PE(18:4(6Z,9Z,12Z,15Z)/22:5(4Z,7Z,10Z,13Z,16Z)); enzyme: Choline/ethanolaminephosphotransferase 1 (CEPT1)
4. PC(18:4(6Z,9Z,12Z,15Z)/22:5(4Z,7Z,10Z,13Z,16Z)) + L-Serine => PS(18:4(6Z,9Z,12Z,15Z)/22:5(4Z,7Z,10Z,13Z,16Z)) + Choline; enzyme: Phosphatidylserine synthase 1 (PTDSS1); EC 2.7.8.-
5. PS(18:4(6Z,9Z,12Z,15Z)/22:5(4Z,7Z,10Z,13Z,16Z)) => PE(18:4(6Z,9Z,12Z,15Z)/22:5(4Z,7Z,10Z,13Z,16Z)) + Carbon dioxide; enzyme: Phosphatidylserine decarboxylase proenzyme (PISD)

## Linked pathways
Phosphatidylcholine Biosynthesis via PC(18:4(6Z,9Z,12Z,15Z)/22:5(4Z,7Z,10Z,13Z,16Z))

## Proteins
Phosphatidylserine synthase 1 (PTDSS1, P48651); Phosphatidylserine decarboxylase proenzyme (PISD, Q9UG56); Ethanolamine-phosphate cytidylyltransferase (PCYT2, Q99447); Choline/ethanolaminephosphotransferase 1 (CEPT1, Q9Y6K0); Choline kinase alpha (CHKA, P35790)

## Metabolites
Adenosine diphosphate; Adenosine triphosphate; CDP-Ethanolamine; Carbon dioxide; Choline; Cytidine monophosphate; Cytidine triphosphate; DG(18:4(6Z,9Z,12Z,15Z)/22:5(4Z,7Z,10Z,13Z,16Z)/0:0); Ethanolamine; Hydrogen Ion; L-Serine; O-Phosphoethanolamine; PC(18:4(6Z,9Z,12Z,15Z)/22:5(4Z,7Z,10Z,13Z,16Z)); PE(18:4(6Z,9Z,12Z,15Z)/22:5(4Z,7Z,10Z,13Z,16Z)); PS(18:4(6Z,9Z,12Z,15Z)/22:5(4Z,7Z,10Z,13Z,16Z)); Pyrophosphate

## References
PMID 22791820, PMID 10893425, PMID 19915674, PMID 1618328, PMID 16554811, PMID 15489334, PMID 9083101, PMID 14702039